N-glycan degradation in Streptococcus mutans 15JP3
Subsystem of AGORA2 Streptococcus mutans 15JP3, a genome-scale metabolic model of Streptococcus mutans 15JP3, version 2.01. It holds 5 reactions and 3 genes.

reaction | equation | compartment | EC | gene rule | PMID
ANANBGANANT: CMP-N-acetylneuraminate:alpha-N-acetylneuraminyl-2,3-beta-D-galactoside alpha-2,8-N-acetylneuraminyltransferase | CMP-N-acetyl-beta-neuraminate(2-) + alpha-N-acetylneuraminosyl-(2->3)-beta-D-galactosyl-(1->4)-beta-D-glucosylceramide(1-) <=> CMP + GD3 + H+ | cytosol | - | SMU20_RS02865 | -
ANANGAANT: CMP-N-acetylneuraminate:alpha-N-acetylneuraminyl-2,3-beta-D-galactoside alpha-2,8-N-acetylneuraminyltransferase | alpha-N-Acetylneuraminyl-2,3-beta-D-galactosyl-R + CMP-N-acetyl-beta-neuraminate(2-) <=> alpha-N-Acetylneuraminyl-2,8-alpha-N-acetylneuraminyl-2,3-beta-D- galactosyl-R + CMP + H+ | cytosol | - | SMU20_RS02865 | -
ANH: Acylneuraminyl hydrolase | N-acetylneuraminate + GT1b <=> GQ1 + H2O | cytosol | - | SMU20_RS06640 | -
ANMNLH: Acylneuraminyl hydrolase | N-acetylneuraminate + D-galactosyl-N-acylsphingosine + H+ <=> N-Acetylneuraminyl-Galactosylceramide + H2O | cytosol | - | SMU20_RS06640 | -
DFHL: D-Fuconate hydro-lyase | D-Fuconate <=> 2-Dehydro-3-deoxy-D-fuconate + H2O | cytosol | - | WP_002271150.1 | -

Genes: SMU20_RS02865, SMU20_RS06640, WP_002271150.1